AGORA2 Streptococcus mutans 4SM1: Glycolysis/gluconeogenesis
Organism: Streptococcus mutans 4SM1
30 reactions and 44 genes.

reaction | equation | compartment | EC | gene rule | PMID
6-phospho-beta-glucosidase | H2O + Salicin 6-phosphate -> 2-(Hydroxymethyl)phenol + D-Glucose 6-phosphate | cytosol | 3.2.1.86 | SMU22_RS07005 or WP_002266490.1 or WP_002272448.1 or SMU22_RS06265 | -
alpha-D-Glucose 6-phosphate ketol-isomerase | D-Glucose 6-phosphate <-> beta-D-glucose 6-phosphate | cytosol | 5.3.1.9 | I6L88_RS07480 [WP_002266501.1] or SMU22_RS06615 | -
beta-D-Glucose 6-phosphate ketol-isomerase | beta-D-glucose 6-phosphate <-> D-Fructose 6-phosphate | cytosol | 5.3.1.9 | SMU22_RS06615 or I6L88_RS07480 [WP_002266501.1] | -
Phosphofructokinase | ATP + D-Fructose 6-phosphate -> ADP + D-Fructose 1,6-bisphosphate + H+ | cytosol | 2.7.1.11 | 857150.3.390_22.peg | -
Fructose-Bisphosphate Aldolase | D-Fructose 1,6-bisphosphate <-> Dihydroxyacetone phosphate + Glyceraldehyde 3-phosphate | cytosol | 4.1.2.13 | 857150.3.1655_5.peg | -
Triose-Phosphate Isomerase | Dihydroxyacetone phosphate <-> Glyceraldehyde 3-phosphate | cytosol | 5.3.1.1 | 857150.3.1168_45.peg | -
glyceraldehyde-3-phosphate dehydrogenase (NADP+) irreversible | Glyceraldehyde 3-phosphate + H2O + NADP+ -> 3-Phospho-D-glycerate + 2 H+ + NADPH | cytosol | - | SMU22_RS00220 | -
Phosphoglycerate Kinase | 3-Phospho-D-glycerate + ATP <-> 3-Phospho-D-glyceroyl phosphate + ADP | cytosol | 2.7.2.3 | 857150.3.1346_30.peg | -
Glyceraldehyde-3-Phosphate Dehydrogenase | Glyceraldehyde 3-phosphate + NAD+ + phosphate <-> 3-Phospho-D-glyceroyl phosphate + H+ + NADH | cytosol | 1.2.1.12, 1.2.1.59 | 857150.3.1562_11.peg | -
D-Glyceraldehyde-3-phosphate:NADP+ oxidoreductase(phosphorylating) | Glyceraldehyde 3-phosphate + NADP+ + phosphate <-> 3-Phospho-D-glyceroyl phosphate + H+ + NADPH | cytosol | 1.2.1.13, 1.2.1.59 | 857150.3.1861_12.peg | -
Phosphoglycerate Mutase | D-Glycerate 2-phosphate <-> 3-Phospho-D-glycerate | cytosol | 5.4.2.1, 5.4.2.11, 5.4.2.12 | 857150.3.1147_33.peg | -
Glucose-6-Phosphate Isomerase | D-Glucose 6-phosphate <-> D-Fructose 6-phosphate | cytosol | 5.3.1.9 | 857150.3.553_27.peg | -
Phosphoglucomutase | D-Glucose 1-phosphate <-> D-Glucose 6-phosphate | cytosol | 5.4.2.2, 5.4.2.5, 5.4.2.8 | I6L88_RS04035 [WP_002264266.1] or SMU22_RS07980 | -
Salicin 6 phosphate glucohydrolase | H2O + Salicin 6-phosphate -> 2-(Hydroxymethyl)phenol + beta-D-glucose 6-phosphate | cytosol | 3.2.1.86 | (WP_002272448.1 or WP_002266490.1 or SMU22_RS07005 or SMU22_RS06265) or (SMU22_RS07005 or WP_002266490.1 or WP_002272448.1 or SMU22_RS06265) | -
Arbutin 6-phosphate glucohydrolase | Arbutin 6-phosphate + H2O -> D-Glucose 6-phosphate + Hydroquinone | cytosol | 3.2.1.86 | SMU22_RS07005 or WP_002272448.1 or WP_002266490.1 or SMU22_RS06265 | -
Arbutin 6-phosphate glucohydrolase | Arbutin 6-phosphate + H2O -> beta-D-glucose 6-phosphate + Hydroquinone | cytosol | 3.2.1.86 | (SMU22_RS06265 or WP_002272448.1 or WP_002266490.1 or SMU22_RS07005) or (SMU22_RS06265 or SMU22_RS07005 or WP_002272448.1 or WP_002266490.1) | -
Acetyl Coenzyme A Synthetase | Acetate + ATP + CoA -> Acetyl-CoA + AMP + Diphosphate | cytosol | 6.2.1.1 | - | -
pyruvate dehydrogenase (dihydrolipoamide) reversible | S-Acetyldihydrolipoamide + CoA <-> Acetyl-CoA + dihydrolipoamide | cytosol | 2.3.1.12 | SMU22_RS05175 or SMU22_RS03395 | -
pyruvate dehydrogenase (dihydrolipoamide dehydrogenase) | dihydrolipoamide + NAD+ -> H+ + lipoamide + NADH | cytosol | 1.8.1.4 | SMU22_RS05160 or SMU22_RS03390 | -
alcohol dehydrogenase (ethanol) | Ethanol + NAD+ <-> Acetaldehyde + H+ + NADH | cytosol | 1.1.1.1, 1.1.1.71 | (SMU22_RS03350 or SMU22_RS07745) or (SMU22_RS03350 or SMU22_RS07745) | -
6-phospho-beta-glucosidase | 6-Phospho-beta-D-glucosyl-(1,4)-D-glucose + H2O -> D-Glucose 6-phosphate + D-glucose | cytosol | 3.2.1.86 | (SMU22_RS06265 or WP_002272448.1 or WP_002266490.1 or SMU22_RS07005) or (WP_002272448.1 or WP_002266490.1 or SMU22_RS07005 or SMU22_RS06265) | -
aldose 1-epimerase (glucose), reversible | beta D-glucose <-> D-glucose | cytosol | 5.1.3.3 | SMU22_RS04190 or I6L88_RS00900 [WP_002263678.1] | -
Hexokinase (D-Glucose:ATP) | ATP + D-glucose -> ADP + D-Glucose 6-phosphate + H+ | cytosol | 2.7.1.1, 2.7.1.2 | WP_002266316.1 or SMU22_RS04555 | -
Enolase | D-Glycerate 2-phosphate <-> H2O + Phosphoenolpyruvate | cytosol | 4.2.1.11 | 857150.3.223_3.peg | -
Pyruvate Kinase | ADP + H+ + Phosphoenolpyruvate -> ATP + Pyruvate | cytosol | 2.7.1.40 | 857150.3.391_36.peg | -
L-Lactate Dehydrogenase | L-lactate + NAD+ <-> H+ + NADH + Pyruvate | cytosol | 1.1.1.27 | (SMU22_RS07060 or I6L88_RS03870 [WP_002262228.1]) or (SMU22_RS07060 or I6L88_RS03870 [WP_002262228.1]) | -
fructose-1-phosphate kinase | ATP + D-Fructose 1-phosphate -> ADP + D-Fructose 1,6-bisphosphate + H+ | cytosol | 2.7.1.56 | ((WP_002262465.1 or SMU22_RS01255 or SMU22_RS08830) and (SMU22_RS03760 or pfkB [WP_002263695.1] or pfkB [WP_002262019.1] or SMU22_RS01255)) or (WP_002272453.1 or SMU22_RS06955) | -
glucose-1-phosphate adenylyltransferase | ATP + D-Glucose 1-phosphate + H+ -> ADP alpha-D-glucoside(2-) + Diphosphate | cytosol | 2.7.7.27 | (I6L88_RS02030 [WP_002262950.1] or SMU22_RS09000) and SMU22_RS08995 | -
ATPD-glucose 6-phosphotransferase | ATP + beta D-glucose -> ADP + beta-D-glucose 6-phosphate + H+ | cytosol | 2.7.1.1 | SMU22_RS04555 or WP_002266316.1 | -
Phosphofructokinase | ATP + D-Tagatose 6-phosphate -> ADP + H+ + D-Tagatose 1,6-biphosphate | cytosol | 2.7.1.11 | ((pfkB [WP_002263695.1] or SMU22_RS03760 or SMU22_RS01255 or pfkB [WP_002262019.1]) and (WP_002262465.1 or SMU22_RS01255 or SMU22_RS08830)) or (WP_002265524.1 or SMU22_RS07395) or WP_002263586.1 or (WP_002272453.1 or SMU22_RS06955) | -